EMBL GEMs Brevibacterium casei S18: genome-scale metabolic model of Brevibacterium casei S18
Built automatically with CarveMe from the RefSeq genome (Machado et al. 2018, PMID 30192979).

The model has 1392 reactions, 990 metabolites and 745 genes. Metabolites by compartment: cytosol 724, periplasm 136, extracellular space 130.
The model file names no subsystems; reactions are grouped by the subsystem or pathway that their identifiers have in BiGG, VMH, KEGG or MetaCyc, so a group may be only a fragment of its pathway.

Subsystems (reactions, genes):
- Exchange and demand reactions: 128, 0
- Cofactor and Prosthetic Group Biosynthesis: 112, 102
- Transport, Inner Membrane: 97, 51
- Cell Envelope Biosynthesis: 92, 32
- Alternate Carbon Metabolism: 78, 54
- Nucleotide Salvage Pathway: 78, 47
- Transport: 76, 81
- Glycerophospholipid metabolism: 56, 17
- Membrane Lipid Metabolism: 50, 21
- Transport, extracellular: 47, 36
- Transport, Outer Membrane Porin: 34, 0
- Inorganic Ion Transport and Metabolism: 34, 23
- Arginine and proline metabolism: 31, 32
- Reactions with no subsystem: 21, 12
- Murein Recycling: 20, 9
- Purine and Pyrimidine Biosynthesis: 20, 20
- Methionine Metabolism: 19, 14
- Tyrosine, Tryptophan, and Phenylalanine Metabolism: 19, 19
- Valine, leucine, and isoleucine metabolism: 18, 18
- Glycolysis / Gluconeogenesis: 17, 24
- Citric Acid Cycle: 16, 20
- Histidine metabolism: 15, 17
- Threonine and Lysine Metabolism: 14, 22
- Folate Metabolism: 14, 15
- Oxidative Phosphorylation: 13, 17
- Cysteine Metabolism: 12, 14
- Murein Biosynthesis: 12, 4
- Glycine and Serine Metabolism: 11, 15
- Transport, Outer Membrane: 10, 0
- PHAs Metabolism: 8, 1
- Amino acids and related molecules: 8, 5
- Fatty Acid Metabolism: 8, 5
- 4 hydroxyphenylacetate catabolism: 7, 7
- Aromatic Compounds Degradation, B Ketoadipate pathway: 7, 6
- Nitrogen metabolism: 7, 5
- Anaplerotic Reactions: 7, 9
- Pyruvate metabolism: 6, 8
- Alanine and Aspartate Metabolism: 6, 9
- Redox Metabolism: 6, 7
- Methylglyoxal Metabolism: 6, 6
- Lysine metabolism: 6, 5
- Pentose phosphate pathway: 6, 6
- Lipids: 5, 4
- Carbohydrates and related molecules: 5, 3
- Sulfur metabolism: 5, 3
- Aromatic Compound degradation: 5, 3
- Polyprenyl Metabolism: 5, 2
- Pyrimidine metabolism: 4, 2
- Tyrosine metabolism: 3, 4
- Fatty Acid Degradation: 3, 7
- Vitamins and Cofactor Biosynthesis: 3, 3
- Nucleotide Metabolism: 3, 3
- TCA cycle: 3, 2
- Amino Acid Metabolism: 3, 4
- Glycerolipid metabolism: 3, 4
- Fatty acid activation: 3, 3
- Glutamate metabolism: 3, 7
- Glycine, serine, alanine, and threonine metabolism: 3, 3
- Fatty acid synthesis: 3, 2
- NAD Metabolism: 3, 1
- Aromatic Acid Breakdown: 2, 3
- Propanoate metabolism: 2, 5
- Thiamine metabolism: 2, 2
- Coenzymes and prosthetic groups: 2, 2
- Purine metabolism: 2, 2
- Glycine, serine and threonine metabolism: 2, 5
- Aromatic Compounds Degradation, Toluene Pathway: 2, 2
- Folate biosynthesis: 2, 1
- Riboflavin metabolism: 2, 2
- Fructose and mannose metabolism: 2, 2
- Starch and sucrose metabolism: 2, 1
- Galactose metabolism: 2, 0
- Glyoxylate Metabolism: 2, 2
- Glyoxylate and dicarboxylate metabolism: 2, 4
- Central Metabolism: 2, 4
- Membrane bioenergetics: 2, 1
- Biomass and maintenance functions: 2, 3
- Gluconeogenesis: 2, 3
- Phenylalanine metabolism: 2, 1
- Respiration: 2, 2
- Cofactor Metabolism: 2, 2
- Benzoate degradation: 1, 1
- Urea cycle and metabolism of amino groups: 1, 1
- Aminosugars metabolism: 1, 1
- IMP Biosynthesis: 1, 3
- Ubiquinone Biosynthesis: 1, 1
- ATP-driven transport: 1, 3
- Alternate Carbon and Nitrogen source, Amines and Polyamines Metabolism: 1, 3
- Other Amino Acid Metabolism: 1, 3
- UTP/CTP de novo Synthesis: 1, 1
- Valine, leucine and isoleucine degradation: 1, 0
- One carbon pool by folate: 1, 2
- Putative Transporters: 1, 0
- Butanoate metabolism: 1, 1
- Fatty acid elongation: 1, 2
- Channel-type facilitator: 1, 3
- Respiratory chain: 1, 1
- Inositol phosphate metabolism: 1, 2
- 1 2 Propanediol Catabolism: 1, 1
- Inositol Metabolism: 1, 1
- Nicotinate and nicotinamide metabolism: 1, 1
- Other: 1, 0
- CoA Biosynthesis: 1, 1
- Vitamin B6 metabolism: 1, 1
- Pyridoxine Metabolism: 1, 1
- Nucleotides: 1, 2
- Secondary transporters: 1, 0
- Oxidoreduction of electron transfer metabolites: 1, 1
- SUCC transport: 1, 1
- Energy Metabolism: 1, 1
- Cofactor and Prosthetic Group Metabolism: 1, 3
- Tryptophan metabolism: 1, 2
- UREA CYCLE: 1, 3
- Nucleotides and nucleic acids: 1, 1

Biomass reaction Biomass reaction: 0.000215957 10-Formyltetrahydrofolate + 0.497466 L-Alanine + 0.000215957 S-Adenosyl-L-methionine + 0.286451 L-Arginine + 0.233442 L-Asparagine + 0.233442 L-Aspartate + 52.4155 ATP + 0.00504062 Calcium + 0.00504062 Chloride + 0.000557809 Coenzyme A + 9.68419e-05 Co2+ + 0.129292 CTP + 0.000686609 Cu2+ + 0.0886878 L-Cysteine + 0.0253397 DATP + 0.0261638 DCTP + 0.0261638 DGTP + 0.0253397 DTTP + 0.000215957 Flavin adenine dinucleotide oxidized + 0.00650293 Fe2+ + 0.00756142 Fe3+ + 0.254849 L-Glutamine + 0.254849 L-Glutamate + 0.59329 Glycine + 0.208303 GTP + 47.0666 H2O + 0.0917461 L-Histidine + 0.281354 L-Isoleucine + 0.189029 Potassium + 0.436303 L-Leucine + 0.332324 L-Lysine + 0.148832 L-Methionine + 0.00840103 Magnesium + 0.000215957 5,10-Methylenetetrahydrofolate + 0.000669178 Mn2+ + 9.68419e-05 Menaquinol 8 + 0.00177318 Nicotinamide adenine dinucleotide + 0.000432883 Nicotinamide adenine dinucleotide phosphate + 0.179414 L-Phenylalanine + 0.214074 L-Proline + 0.000215957 Pyridoxal 5'-phosphate + 0.000215957 Riboflavin + 0.208977 L-Serine + 0.004201 Sulfate + 0.000215957 5,6,7,8-Tetrahydrofolate + 0.000215957 Thiamine diphosphate + 0.245675 L-Threonine + 0.0550478 L-Tryptophan + 0.133541 L-Tyrosine + 0.0968419 Undecaprenyl-diphospho-N-acetylmuramoyl-(N-acetylglucosamine)-L-ala-D-glu-meso-2,6-diaminopimeloyl-D-ala-D-ala + 0.139553 UTP + 0.409798 L-Valine + 0.000330231 Zinc => 52.2462 ADP + 52.2462 H+ + 52.242 Phosphate + 0.749462 Diphosphate